A KEGG organism pathway
Organism: Bactrocera dorsalis (oriental fruit fly) (Eukaryotes > Animals > Insects > Diptera)
Derived from the reference map by orthology, which does not show that the pathway is active here.

Reaction sequence 1:
1. D-Fructose 6-phosphate => D-Glucosamine 6-phosphate. L-Glutamine + D-Fructose 6-phosphate <=> L-Glutamate + D-Glucosamine 6-phosphate (R00768, EC 2.6.1.16). Catalysed by glutamine---fructose-6-phosphate transaminase (isomerizing): Gfat2 (105231918), 105232977.
2. D-Glucosamine 6-phosphate => N-Acetyl-D-glucosamine 6-phosphate. Acetyl-CoA + D-Glucosamine 6-phosphate <=> CoA + N-Acetyl-D-glucosamine 6-phosphate (R02058, EC 2.3.1.4). Catalysed by glucosamine-phosphate N-acetyltransferase: Gnpnat (105232601).
3. N-Acetyl-D-glucosamine 6-phosphate <=> N-Acetyl-alpha-D-glucosamine 1-phosphate (R08193, EC 5.4.2.3). Catalysed by phosphoacetylglucosamine mutase: nst (105225295).
4. N-Acetyl-alpha-D-glucosamine 1-phosphate => UDP-N-acetyl-alpha-D-glucosamine. UTP + N-Acetyl-alpha-D-glucosamine 1-phosphate <=> Diphosphate + UDP-N-acetyl-alpha-D-glucosamine (R00416, EC 2.7.7.23). Catalysed by UDP-N-acetylglucosamine/UDP-N-acetylgalactosamine diphosphorylase: mmy (105233954).

Reaction sequence 2:
1. alpha-D-Glucose => alpha-D-Glucose 6-phosphate. ATP + alpha-D-Glucose <=> ADP + alpha-D-Glucose 6-phosphate (R01786, EC 2.7.1.1). Catalysed by hexokinase: 105221945, Hex-A (105223186), 105224617.
2. alpha-D-Glucose 6-phosphate => D-Glucose 1-phosphate. D-Glucose 1-phosphate <=> alpha-D-Glucose 6-phosphate (R00959, EC 5.4.2.2). Catalysed by phosphoglucomutase: 105222431, 105222432, Pgm1 (105229051).
3. D-Glucose 1-phosphate => UDP-glucose. UTP + D-Glucose 1-phosphate <=> Diphosphate + UDP-glucose (R00289, EC 2.7.7.9). Catalysed by UTP--glucose-1-phosphate uridylyltransferase: UGP (105225051).

Reaction sequence 3:
1. D-Mannose => D-Mannose 6-phosphate. ATP + D-Mannose <=> ADP + D-Mannose 6-phosphate (R01326, EC 2.7.1.1). Catalysed by hexokinase: 105221945, Hex-A, 105224617.
2. D-Mannose 6-phosphate <=> D-Mannose 1-phosphate (R01818, EC 5.4.2.8). Catalysed by phosphomannomutase: Pmm2 (105225298).
3. D-Mannose 1-phosphate => GDP-mannose. GTP + D-Mannose 1-phosphate <=> Diphosphate + GDP-mannose (R00885, EC 2.7.7.13). Catalysed by mannose-1-phosphate guanylyltransferase: Gmppb (105230226), Gmppa (105232255).

Reaction sequence 4:
1. alpha-D-Galactose => alpha-D-Galactose 1-phosphate. ATP + alpha-D-Galactose <=> ADP + alpha-D-Galactose 1-phosphate (R01092, EC 2.7.1.6). Catalysed by galactokinase: 105222516.
2. alpha-D-Galactose 1-phosphate => UDP-alpha-D-galactose. UDP-glucose + alpha-D-Galactose 1-phosphate <=> D-Glucose 1-phosphate + UDP-alpha-D-galactose (R00955, EC 2.7.7.12). Catalysed by UDPglucose--hexose-1-phosphate uridylyltransferase: Galt (105222808).

Reaction sequence 5:
1. GDP-mannose => GDP-4-dehydro-6-deoxy-D-mannose. GDP-mannose <=> GDP-4-dehydro-6-deoxy-D-mannose + H2O (R00888, EC 4.2.1.47). Catalysed by GDPmannose 4,6-dehydratase: Gmd (105231197).
2. GDP-4-dehydro-6-deoxy-D-mannose => GDP-L-fucose. GDP-L-fucose + NADP+ <=> GDP-4-dehydro-6-deoxy-D-mannose + NADPH + H+ (R05692, EC 1.1.1.271). Catalysed by GDP-L-fucose synthase: Gmer (105228902).

Reaction sequence 6 (genes listed for only part of it):
1. UDP-N-acetyl-alpha-D-glucosamine => N-Acetyl-D-mannosamine. Reaction R00414. No gene is listed for this step.
2. N-Acetyl-D-mannosamine => N-Acetyl-D-mannosamine 6-phosphate. Reaction R02705. No gene is listed for this step.
3. N-Acetyl-D-mannosamine 6-phosphate => N-Acetylneuraminate 9-phosphate. N-Acetylneuraminate 9-phosphate + Orthophosphate <=> N-Acetyl-D-mannosamine 6-phosphate + Phosphoenolpyruvate + H2O (R04435, EC 2.5.1.56, 2.5.1.57). Catalysed by sialic acid synthase: NANS (105230863).
4. N-Acetylneuraminate 9-phosphate => N-Acetylneuraminate. N-Acetylneuraminate 9-phosphate + H2O <=> N-Acetylneuraminate + Orthophosphate (R01805, EC 3.1.3.29). Catalysed by N-acylneuraminate-9-phosphatase: 105228805.
5. N-Acetylneuraminate <=> CMP-N-acetylneuraminate. CTP + N-Acetylneuraminate <=> Diphosphate + CMP-N-acetylneuraminate (R01117, EC 2.7.7.43). Catalysed by N-acylneuraminate/3-deoxy-D-glycero-D-galacto-nononate cytidylyltransferase: Csas (105233016).
6. CMP-N-acetylneuraminate <=> CMP-N-glycoloylneuraminate. Reaction R01115. No gene is listed for this step.

Reaction sequence 7 (genes listed for only part of it):
1. UDP-glucose => UDP-glucuronate. UDP-glucose + H2O + 2 NAD+ <=> UDP-glucuronate + 2 NADH + 2 H+ (R00286, EC 1.1.1.22). Catalysed by UDPglucose 6-dehydrogenase: sgl (105233418).
2. UDP-glucuronate => UDP-D-xylose. UDP-glucuronate <=> UDP-D-xylose + CO2 (R01384, EC 4.1.1.35). Catalysed by UDP-glucuronate decarboxylase: Uxs (105228005).
3. UDP-D-xylose <=> UDP-L-arabinose. Reaction R01473. No gene is listed for this step.

Further reactions:
D-Fructose 6-phosphate <=> D-Mannose 6-phosphate. D-Mannose 6-phosphate <=> D-Fructose 6-phosphate (R00772, EC 5.3.1.8). Catalysed by mannose-6-phosphate isomerase: Mpi (105222613), 105224220.
N-Acetyl-alpha-D-galactosamine 1-phosphate => UDP-N-acetyl-D-galactosamine. UTP + N-Acetyl-alpha-D-galactosamine 1-phosphate <=> Diphosphate + UDP-N-acetyl-D-galactosamine (R10183, EC 2.7.7.83). Catalysed by UDP-N-acetylglucosamine/UDP-N-acetylgalactosamine diphosphorylase: mmy.
D-Mannose 6-phosphate => 3-Deoxy-D-glycero-D-galacto-non-2-ulopyranosonate 9-phosphate. Phosphoenolpyruvate + D-Mannose 6-phosphate + H2O <=> 3-Deoxy-D-glycero-D-galacto-non-2-ulopyranosonate 9-phosphate + Orthophosphate (R11439, EC 2.5.1.132). Catalysed by sialic acid synthase: NANS.
3-Deoxy-D-glycero-D-galacto-non-2-ulopyranosonate => CMP-3-deoxy-D-glycero-D-galacto-non-2-ulopyranosonate. CTP + 3-Deoxy-D-glycero-D-galacto-non-2-ulopyranosonate <=> Diphosphate + CMP-3-deoxy-D-glycero-D-galacto-non-2-ulopyranosonate (R11441, EC 2.7.7.92). Catalysed by N-acylneuraminate/3-deoxy-D-glycero-D-galacto-nononate cytidylyltransferase: Csas.
myo-Inositol => D-Glucuronate. myo-Inositol + Oxygen <=> D-Glucuronate + H2O (R01184, EC 1.13.99.1). Catalysed by inositol oxygenase: 105226135.
N-Acetyl-D-glucosamine => N-Acetyl-D-glucosamine 6-phosphate. ATP + N-Acetyl-D-glucosamine <=> ADP + N-Acetyl-D-glucosamine 6-phosphate (R01201, EC 2.7.1.59). Catalysed by N-acetylglucosamine kinase: 105230995.
UDP-glucose <=> UDP-alpha-D-galactose (R00291, EC 5.1.3.2). Catalysed by UDP-glucose 4-epimerase: Gale (105233992).
alpha-D-Glucose 6-phosphate <=> D-Fructose 6-phosphate (R13199, EC 5.3.1.9). Catalysed by glucose-6-phosphate isomerase: Pgi (105228097).
D-Fructose => D-Fructose 6-phosphate. ATP + D-Fructose <=> ADP + D-Fructose 6-phosphate (R00760, EC 2.7.1.1). Catalysed by hexokinase: 105221945, Hex-A, 105224617.
D-Glucosamine => D-Glucosamine 6-phosphate. ATP + D-Glucosamine <=> ADP + D-Glucosamine 6-phosphate (R01961, EC 2.7.1.1). Catalysed by hexokinase: 105221945, Hex-A, 105224617.
N-Acetyl-D-galactosamine => N-Acetyl-alpha-D-galactosamine 1-phosphate. N-Acetyl-D-galactosamine + ATP <=> N-Acetyl-alpha-D-galactosamine 1-phosphate + ADP (R08967, EC 2.7.1.157). Catalysed by N-acetylgalactosamine kinase: Galk (105227482), 125778728.

The pathway described above: Biosynthesis of nucleotide sugars - Bactrocera dorsalis (oriental fruit fly)
KEGG pathway bdr01250
Class: Pathway map

Modules complete in this genome:
UDP-Glc biosynthesis, Glc => UDP-Glc (M00549)
UDP-Gal biosynthesis, Gal => UDP-Gal (M00554)
UDP-GlcNAc biosynthesis, eukaryotes, Fru-6P => UDP-GlcNAc (M00892)
GDP-L-Fuc biosynthesis, GDP-Man => GDP-L-Fuc (M01016)
UDP-GlcNAc biosynthesis, GlcNAc => UDP-GlcNAc (M01003)
GDP-Man biosynthesis, Man => GDP-Man (M01015)
GDP-Man biosynthesis, Fru-6P => GDP-Man (M01000)
